Tetracycline biosynthesis in Bdellovibrio exovorus JSS
Subsystem of Path2Models BMID000000142753, a genome-scale metabolic model of Bdellovibrio exovorus JSS. It holds 1 reaction and 1 gene.
The model assigns no subsystems; reactions are grouped by the KEGG pathway of their KEGG reaction, so a group may be only a fragment of its pathway. Arrows are two-way because the pipeline did not curate directions.

- H(+) + malonyl-CoA(5-) + ADP + phosphate ⇌ acetyl-CoA(4-) + ATP + bicarbonate in the intracellular. Acetyl-CoA:carbon-dioxide ligase (ADP-forming) (EC 6.4.1.2), encoded by A11Q_2562.